Path2Models BMID000000142316: Fatty acid elongation
Organism: Candidatus Methanomethylophilus alvus Mx1201
1 reaction and 2 genes.
The model assigns no subsystems; reactions are grouped by the KEGG pathway of their KEGG reaction, so a group may be only a fragment of its pathway. Arrows are two-way because the pipeline did not curate directions.

1. butanoyl-CoA:acetyl-CoA C-butanoyltransferase (MNXR343_i), EC 2.3.1.155, 2.3.1.16, 2.3.1.9
   CoA + 3-oxohexanoyl-CoA ⇌ acetyl-CoA(4-) + butanoyl-CoA  (intracellular)
   Genes: MMALV_RS02755 [MMALV_05620] or MMALV_RS08245 [MMALV_16940]